One subsystem of filtered-Reactions.tbl (DriesClose/Validation-PaRMMoSaHN), a genome-scale metabolic model of an organism or community that the file does not name: 4 reactions and 2 genes.

1. Nicotinate-nucleotide:dimethylbenzimidazole phospho-D-ribosyltransferase, EC 2.4.2.21
   Nicotinate ribonucleotide + Dimethylbenzimidazole <-> H+ + Niacin + alpha-Ribazole 5'-phosphate  (cytosol)
   Genes: KMAKEL_18870

2. Adenosylcobalamin 5'-phosphate synthase, EC 2.7.8.26
   alpha-Ribazole + Adenosylcobinamide-GDP <-> H+ + GMP + Calomide  (cytosol)
   Genes: KMAKEL_18880

3. Nicotinate-nucleotide 5-hydroxybenzimidazole phosphoribosyltransferase, EC 2.4.2.21
   Nicotinate ribonucleotide + 5-hydroxybenzimidazole -> H+ + Niacin + N1-(5-Phospho-alpha-D-ribosyl)-5-hydroxybenzimidazole  (cytosol)
   Genes: KMAKEL_18870

4. adenosylcobinamide-GDP ribazoletransferase, EC 2.7.8.26
   Adenosylcobinamide-GDP + N1-(5-Phospho-alpha-D-ribosyl)-5-hydroxybenzimidazole -> H+ + GMP + Coalpha-[alpha-(5-hydroxybenzimidazolyl)]-Cobeta-adenosylcobamide 5'-phosphate  (cytosol)
   Genes: KMAKEL_18880

Subsystem: adenosylcobalamin biosynthesis from adenosylcobinamide-GDP I